One subsystem of AGORA2 Escherichia coli KTE122, a genome-scale metabolic model of Escherichia coli KTE122, version 2.01: 7 reactions and 6 genes.

- Cyanate + H2O → Carbamate in the cytosol. carbamate hydro-lyase (EC 4.2.1.104), encoded by WP_000616247.1 or WIK_RS18895. MetaNetX MNXR17227.
- Carbamate + 2 H+ ⇌ CO2 + Ammonium in the cytosol. carbamate hydro-lyase (EC 4.2.1.104), encoded by WP_000616247.1 or WIK_RS18895. MetaNetX MNXR81877.
- Cyanate + H+ + Bicarbonate ⇌ Carbamate + CO2 in the cytosol. Cyanate C-N-lyase, encoded by WP_000616247.1 or WIK_RS18895.
- H2O + NAD+ + Ammonium ⇌ 2 H+ + Hydroxylamine + NADH in the cytosol. NADH:hydroxylamine oxidoreductase, encoded by WP_000458817.1 or WIK_RS15705.
- NADH + 2 Nitric oxide + 2 O2 → H+ + NAD+ + 2 Nitrate in the cytosol. nitric oxide dioxygenase (EC 1.14.12.17), encoded by 1169380.3.3046_88.peg. MetaNetX MNXR3849.
- NADPH + 2 Nitric oxide + 2 O2 → H+ + NADP+ + 2 Nitrate in the cytosol. nitric oxide dioxygenase (EC 1.14.12.17), encoded by 1169380.3.3046_88.peg. MetaNetX MNXR3850.
- H2O + 2 H+ + (-)-Ureidoglycolate → CO2 + glyoxylate + 2 Ammonium in the cytosol. Ureidoglycolate hydrolase (EC 3.5.3.19), encoded by WIK_RS17900. MetaNetX MNXR84388.

Subsystem: Nitrogen metabolism